One subsystem of Path2Models BMID000000140534, a genome-scale metabolic model of Bacillus selenitireducens (strain ATCC 700615 / DSM 15326 / MLS10): 27 reactions and 40 genes.
The model assigns no subsystems; reactions are grouped by the KEGG pathway of their KEGG reaction, so a group may be only a fragment of its pathway. Arrows are two-way because the pipeline did not curate directions.

1. D-fructose-1,6-bisphosphate D-glyceraldehyde-3-phosphate-lyase (glycerone-phosphate-forming), EC 4.1.2.13
   D-fructofuranose 1,6-bisphosphate(4-) <=> D-glyceraldehyde 3-phosphate + glycerone phosphate  (intracellular)
   Genes: Bsel_3181 or MetaCyc_GHLG_3270_MONOMER
   KEGG R01068, R01070

2. D-glyceraldehyde 3-phosphate:NADP+ oxidoreductase, EC 1.2.1.9
   H2O + NADP(+) + D-glyceraldehyde 3-phosphate <=> 2 H(+) + 3-phospho-D-glycerate + NADPH  (intracellular)
   Genes: Bsel_2947 or Bsel_2218 or MetaCyc_GHLG_3036_MONOMER
   KEGG R01058

3. 2-dehydro-3-deoxy-D-gluconate-6-phosphate D-glyceraldehyde-3-phosphate-lyase, EC 4.1.2.-, 4.1.2.14
   pyruvate + D-glyceraldehyde 3-phosphate <=> 2-dehydro-3-deoxy-6-phosphonato-D-gluconate(3-)  (intracellular)
   Genes: Bsel_0457 or MetaCyc_GHLG_487_MONOMER
   KEGG R05605

4. ATP:2-dehydro-3-deoxy-D-gluconate 6-phosphotransferase, EC 2.7.1.45
   H(+) + 2-dehydro-3-deoxy-6-phosphonato-D-gluconate(3-) + ADP <=> ATP + 2-dehydro-3-deoxy-D-gluconate  (intracellular)
   Genes: Bsel_0458 or MetaCyc_GHLG_488_MONOMER
   KEGG R01541

5. 6-Phospho-D-gluconate hydro-lyase(2-dehydro-3-deoxy-6-phospho-D-gluconate-forming), EC 4.2.1.12
   H2O + 2-dehydro-3-deoxy-6-phosphonato-D-gluconate(3-) <=> 6-phosphonatooxy-D-gluconate  (intracellular)
   Genes: MetaCyc_GHLG_1175_MONOMER
   KEGG R02036

6. 6-phospho-D-gluconate:NADP+ 2-oxidoreductase (decarboxylating), EC 1.1.1.-, 1.1.1.44
   CO(2) + D-ribulose 5-phosphate(2-) + NADPH <=> 6-phosphonatooxy-D-gluconate + NADP(+)  (intracellular)
   Genes: MetaCyc_GHLG_3325_MONOMER
   KEGG R01528

7. 6-Phospho-D-glucono-1,5-lactone lactonohydrolase, EC 3.1.1.31
   H2O + 6-O-phosphono-D-glucono-1,5-lactone <=> H(+) + 6-phosphonatooxy-D-gluconate  (intracellular)
   KEGG R02035

8. D-gluconate:NADP+ 2-oxidoreductase, EC 1.1.1.215
   H(+) + 2-dehydro-D-gluconate + NADPH <=> D-gluconate + NADP(+)  (intracellular)
   Genes: MetaCyc_GHLG_1215_MONOMER
   KEGG R01739

9. D-glucose-6-phosphate:NADP+ 1-oxidoreductase, EC 1.1.1.49
   H(+) + 6-O-phosphono-D-glucono-1,5-lactone + NADPH <=> NADP(+) + beta-D-glucose 6-phosphate(2-)  (intracellular)
   KEGG R00835, R02736

10. alpha-D-Glucose 6-phosphate ketol-isomerase, EC 5.1.3.15, 5.3.1.9
   alpha-D-glucose 6-phosphate(2-) <=> beta-D-glucose 6-phosphate(2-)  (intracellular)
   Genes: Bsel_1199
   KEGG R02739

11. 2-deoxy-D-ribose-5-phosphate acetaldehyde-lyase (D-glyceraldehyde-3-phosphate-forming), EC 4.1.2.4
   D-glyceraldehyde 3-phosphate + acetaldehyde <=> 2-deoxy-D-ribofuranose 5-phosphate(2-)  (intracellular)
   Genes: Bsel_0751 or MetaCyc_GHLG_793_MONOMER
   KEGG R01066

12. R02750, EC 2.7.1.15
   H(+) + 2-deoxy-D-ribofuranose 5-phosphate(2-) + ADP <=> ATP + Deoxyribose  (intracellular)
   Genes: Bsel_0893 or Bsel_0908
   KEGG R02750

13. 2-deoxy-D-ribose 1-phosphate 1,5-phosphomutase, EC 5.4.2.7
   2-deoxy-alpha-D-ribose 1-phosphate(2-) <=> 2-deoxy-D-ribofuranose 5-phosphate(2-)  (intracellular)
   Genes: Bsel_2199 or MetaCyc_GHLG_2264_MONOMER
   KEGG R02749

14. Sedoheptulose-7-phosphate:D-glyceraldehyde-3-phosphate glycolaldehyde transferase, EC 2.2.1.1
   sedoheptulose 7-phosphate(2-) + D-glyceraldehyde 3-phosphate <=> D-xylulose 5-phosphate(2-) + D-ribose 5-phosphate  (intracellular)
   Genes: Bsel_1836 or MetaCyc_GHLG_1899_MONOMER
   KEGG R01641

15. ATP:D-ribose-5-phosphate diphosphotransferase, EC 2.7.6.1
   H(+) + AMP + 5-phosphoribosyl diphosphate <=> ATP + D-ribose 5-phosphate  (intracellular)
   Genes: Bsel_0053 or MetaCyc_GHLG_60_MONOMER or MetaCyc_GHLG_2058_MONOMER
   KEGG R01049

16. D-Ribose 1,5-phosphomutase, EC 5.4.2.2, 5.4.2.7
   alpha-D-ribose 1-phosphate(2-) <=> D-ribose 5-phosphate  (intracellular)
   Genes: Bsel_2199 or Bsel_2540 or MetaCyc_GHLG_2264_MONOMER
   KEGG R01057

17. ATP:D-ribose 5-phosphotransferase, EC 2.7.1.15
   H(+) + ADP + D-ribose 5-phosphate <=> ATP + beta-D-ribose  (intracellular)
   Genes: Bsel_0893 or Bsel_0908
   KEGG R01051

18. D-ribose-5-phosphate aldose-ketose-isomerase, EC 5.3.1.20, 5.3.1.6
   D-ribulose 5-phosphate(2-) <=> D-ribose 5-phosphate  (intracellular)
   Genes: Bsel_3168 or MetaCyc_GHLG_3257_MONOMER
   KEGG R01056

19. D-Ribulose-5-phosphate 3-epimerase, EC 5.1.3.1
   D-xylulose 5-phosphate(2-) <=> D-ribulose 5-phosphate(2-)  (intracellular)
   Genes: Bsel_1697 or MetaCyc_GHLG_1761_MONOMER
   KEGG R01529

20. D-Fructose 6-phosphate:D-glyceraldehyde-3-phosphate glycolaldehyde transferase, EC 2.2.1.1
   D-xylulose 5-phosphate(2-) + D-erythrose 4-phosphate(2-) <=> D-glyceraldehyde 3-phosphate + beta-D-fructofuranose 6-phosphate(2-)  (intracellular)
   Genes: Bsel_1836 or MetaCyc_GHLG_1899_MONOMER
   KEGG R01067, R01830

21. sedoheptulose-7-phosphate:D-glyceraldehyde-3-phosphate glyceronetransferase, EC 2.2.1.2
   D-erythrose 4-phosphate(2-) + beta-D-fructofuranose 6-phosphate(2-) <=> sedoheptulose 7-phosphate(2-) + D-glyceraldehyde 3-phosphate  (intracellular)
   Genes: Bsel_3180 or MetaCyc_GHLG_3269_MONOMER
   KEGG R01827, R08575

22. D-Xylulose 5-phosphate D-glyceraldehyde-3-phosphate-lyase (adding phosphate; acetyl-phosphate-forming), EC 4.1.2.22, 4.1.2.9
   H2O + acetyl phosphate(2-) + D-glyceraldehyde 3-phosphate <=> D-xylulose 5-phosphate(2-) + phosphate  (intracellular)
   KEGG R01621

23. ATP:D-fructose-6-phosphate 1-phosphotransferase, EC 2.7.1.11
   H(+) + D-fructofuranose 1,6-bisphosphate(4-) + ADP <=> ATP + beta-D-fructofuranose 6-phosphate(2-)  (intracellular)
   Genes: Bsel_1349 or Bsel_2008 or Bsel_1168 or Bsel_2951 or MetaCyc_GHLG_1411_MONOMER or MetaCyc_GHLG_2073_MONOMER
   KEGG R00756, R04779

24. D-Fructose-1,6-bisphosphate 1-phosphohydrolase, EC 3.1.3.11
   H2O + D-fructofuranose 1,6-bisphosphate(4-) <=> beta-D-fructofuranose 6-phosphate(2-) + phosphate  (intracellular)
   Genes: Bsel_1168 or Bsel_2951 or Bsel_1349 or Bsel_2008 or MetaCyc_GHLG_3040_MONOMER or MetaCyc_GHLG_1211_MONOMER
   KEGG R00762, R04780

25. alpha-D-Glucose 6-phosphate ketol-isomerase, EC 5.3.1.9
   beta-D-fructofuranose 6-phosphate(2-) <=> alpha-D-glucose 6-phosphate(2-)  (intracellular)
   Genes: Bsel_1199 or MetaCyc_GHLG_1260_MONOMER
   KEGG R02740

26. ADP:D-fructose-6-phosphate 1-phosphotransferase, EC 2.7.1.146
   H(+) + AMP + D-fructofuranose 1,6-bisphosphate(4-) <=> ADP + beta-D-fructofuranose 6-phosphate(2-)  (intracellular)
   Genes: Bsel_1168 or Bsel_1349 or Bsel_2008 or Bsel_2951
   KEGG R05805, R09084

27. glyceraldehyde ferredoxin oxidoreductase, EC 1.2.7.5
   H(+) + reduced ferredoxin + D-glycerate <=> oxidized ferredoxin + H2O + D-glyceraldehyde  (intracellular)
   Genes: Bsel_2218
   KEGG R08571

Subsystem: Pentose phosphate pathway